Cell Envelope Biosynthesis in Clostridioides difficile CD196
Subsystem of CD196_heme (qBioTurin/EpiCell_CDifficile), a genome-scale metabolic model of Clostridioides difficile CD196. It holds 44 reactions and 27 genes.
The model file names no subsystems; reactions are grouped by the subsystem or pathway that their identifiers have in BiGG, VMH, KEGG or MetaCyc, so a group may be only a fragment of its pathway.

- H+ + NADPH + Acetoacetyl-ACP <=> NADP+ + (3R)-3-Hydroxyacyl-[acyl-carrier protein] in the cytosol. 3-oxoacyl-[acyl-carrier-protein] reductase (n-C4:0) (EC 1.1.1.100), encoded by 645462.11.peg.74 or 645462.11.peg.2571 or 645462.11.peg.1093.
- (3R)-3-Hydroxyacyl-[acyl-carrier protein] => H2O + But-2-enoyl-[acyl-carrier protein] in the cytosol. 3-hydroxyacyl-[acyl-carrier-protein] dehydratase (n-C4:0) (EC 4.2.1.58), encoded by 645462.11.peg.143.
- H+ + Malonyl-[acyl-carrier protein] + Octanoyl-ACP (n-C8:0ACP) => acyl carrier protein + 3-Oxodecanoyl-[acyl-carrier protein] + CO2 in the cytosol. 3-oxoacyl-[acyl-carrier-protein] synthase (n-C10:0) (EC 2.3.1.86), encoded by 645462.11.peg.1089 and 645462.11.peg.1095.
- H+ + NADPH + 3-Oxodecanoyl-[acyl-carrier protein] <=> NADP+ + (R)-3-Hydroxydecanoyl-[acyl-carrier protein] in the cytosol. 3-oxoacyl-[acyl-carrier-protein] reductase (n-C10:0) (EC 1.1.1.100, 2.3.1.-, 2.3.1.85), encoded by 645462.11.peg.74 or 645462.11.peg.2571 or 645462.11.peg.1093.
- (R)-3-Hydroxydecanoyl-[acyl-carrier protein] => H2O + trans-Dec-2-enoyl-[acyl-carrier protein] in the cytosol. 3-hydroxyacyl-[acyl-carrier-protein] dehydratase (n-C10:0) (EC 2.3.1.-, 2.3.1.85, 2.3.1.86), encoded by 645462.11.peg.143.
- acyl carrier protein + ATP + laurate => Dodecanoyl-ACP (n-C12:0ACP) + AMP + Diphosphate in the cytosol. acyl-[acyl-carrier-protein] synthetase  (n-C12:0) (EC 6.2.1.), no gene assigned.
- H+ + Malonyl-[acyl-carrier protein] + Dodecanoyl-ACP (n-C12:0ACP) => acyl carrier protein + 3-Oxotetradecanoyl-[acyl-carrier protein] + CO2 in the cytosol. 3-oxoacyl-[acyl-carrier-protein] synthase (n-C14:0) (EC 2.3.1.86), encoded by 645462.11.peg.1089 and 645462.11.peg.1095.
- H+ + NADPH + 3-Oxotetradecanoyl-[acyl-carrier protein] <=> NADP+ + (R)-3-Hydroxytetradecanoyl-[acyl-carrier protein] in the cytosol. 3-oxoacyl-[acyl-carrier-protein] reductase (n-C14:0) (EC 1.1.1.100, 2.3.1.-, 2.3.1.85), encoded by 645462.11.peg.74 or 645462.11.peg.2571 or 645462.11.peg.1093.
- (R)-3-Hydroxytetradecanoyl-[acyl-carrier protein] => H2O + trans-Tetradec-2-enoyl-[acyl-carrier protein] in the cytosol. 3-hydroxyacyl-[acyl-carrier-protein] dehydratase (n-C14:0) (EC 2.3.1.-, 2.3.1.85, 2.3.1.86), encoded by 645462.11.peg.143.
- H+ + Malonyl-[acyl-carrier protein] + Decanoyl-ACP (n-C10:0ACP) => acyl carrier protein + 3-Oxododecanoyl-[acyl-carrier protein] + CO2 in the cytosol. 3-oxoacyl-[acyl-carrier-protein] synthase (n-C12:0) (EC 2.3.1.86), encoded by 645462.11.peg.1089 and 645462.11.peg.1095.
- H+ + NADPH + 3-Oxododecanoyl-[acyl-carrier protein] <=> NADP+ + (R)-3-Hydroxydodecanoyl-[acyl-carrier protein] in the cytosol. 3-oxoacyl-[acyl-carrier-protein] reductase (n-C12:0) (EC 1.1.1.100, 2.3.1.-, 2.3.1.85), encoded by 645462.11.peg.74 or 645462.11.peg.2571 or 645462.11.peg.1093.
- (R)-3-Hydroxydodecanoyl-[acyl-carrier protein] => H2O + trans-Dodec-2-enoyl-[acyl-carrier protein] in the cytosol. 3-hydroxyacyl-[acyl-carrier-protein] dehydratase (n-C12:0) (EC 2.3.1.-, 2.3.1.85, 2.3.1.86), encoded by 645462.11.peg.143.
- H+ + Malonyl-[acyl-carrier protein] + Myristoyl-ACP (n-C14:0ACP) => acyl carrier protein + 3-Oxohexadecanoyl-[acyl-carrier protein] + CO2 in the cytosol. 3-oxoacyl-[acyl-carrier-protein] synthase (n-C16:0) (EC 2.3.1.86), encoded by 645462.11.peg.1089 and 645462.11.peg.1095.
- H+ + NADPH + 3-Oxohexadecanoyl-[acyl-carrier protein] <=> NADP+ + R-3-hydroxypalmitoyl-[acyl-carrier protein] in the cytosol. 3-oxoacyl-[acyl-carrier-protein] reductase (n-C16:0) (EC 1.1.1.100, 2.3.1.-, 2.3.1.85), encoded by 645462.11.peg.74 or 645462.11.peg.2571 or 645462.11.peg.1093.
- R-3-hydroxypalmitoyl-[acyl-carrier protein] => H2O + trans-Hexadec-2-enoyl-[acyl-carrier protein] in the cytosol. 3-hydroxyacyl-[acyl-carrier-protein] dehydratase (n-C16:0) (EC 2.3.1.-, 2.3.1.85, 2.3.1.86), encoded by 645462.11.peg.143.
- H+ + Malonyl-[acyl-carrier protein] + Palmitoyl-ACP (n-C16:0ACP) => acyl carrier protein + 3-Oxooctadecanoyl-[acyl-carrier protein] + CO2 in the cytosol. 3-oxoacyl-[acyl-carrier-protein] synthase (n-C18:0) (EC 2.3.1.41), encoded by 645462.11.peg.1089 and 645462.11.peg.1095.
- H+ + NADPH + 3-Oxooctadecanoyl-[acyl-carrier protein] <=> NADP+ + (R)-3-Hydroxyoctadecanoyl-[acyl-carrier protein] in the cytosol. 3-oxoacyl-[acyl-carrier-protein] reductase (n-C18:0) (EC 1.1.1.100), encoded by 645462.11.peg.74 or 645462.11.peg.2571 or 645462.11.peg.1093.
- (R)-3-Hydroxyoctadecanoyl-[acyl-carrier protein] => H2O + trans-octadec-2-enoyl-[acyl-carrier protein] in the cytosol. 3-hydroxyacyl-[acyl-carrier-protein] dehydratase (n-C18:0) (EC 2.3.1.-, 4.2.1.-, 4.2.1.61), encoded by 645462.11.peg.143.
- H+ + Malonyl-[acyl-carrier protein] + Butyryl-ACP (n-C4:0ACP) => acyl carrier protein + 3-Oxohexanoyl-[acyl-carrier protein] + CO2 in the cytosol. 3-oxoacyl-[acyl-carrier-protein] synthase (n-C6:0) (EC 2.3.1.86), encoded by 645462.11.peg.1089 and 645462.11.peg.1095.
- H+ + NADPH + 3-Oxohexanoyl-[acyl-carrier protein] <=> NADP+ + (R)-3-Hydroxyhexanoyl-[acyl-carrier protein] in the cytosol. 3-oxoacyl-[acyl-carrier-protein] reductase (n-C6:0) (EC 1.1.1.100, 2.3.1.-, 2.3.1.85), encoded by 645462.11.peg.74 or 645462.11.peg.2571 or 645462.11.peg.1093.
- (R)-3-Hydroxyhexanoyl-[acyl-carrier protein] => H2O + trans-Hex-2-enoyl-[acyl-carrier protein] in the cytosol. 3-hydroxyacyl-[acyl-carrier-protein] dehydratase (n-C6:0) (EC 2.3.1.-, 2.3.1.85, 2.3.1.86), encoded by 645462.11.peg.143.
- H+ + Malonyl-[acyl-carrier protein] + Hexanoyl-ACP (n-C6:0ACP) => acyl carrier protein + 3-Oxooctanoyl-[acyl-carrier protein] + CO2 in the cytosol. 3-oxoacyl-[acyl-carrier-protein] synthase (n-C8:0) (EC 2.3.1.86), encoded by 645462.11.peg.1089 and 645462.11.peg.1095.
- H+ + NADPH + 3-Oxooctanoyl-[acyl-carrier protein] <=> NADP+ + (R)-3-Hydroxyoctanoyl-[acyl-carrier protein] in the cytosol. 3-oxoacyl-[acyl-carrier-protein] reductase (n-C8:0) (EC 1.1.1.100, 2.3.1.-, 2.3.1.85), encoded by 645462.11.peg.74 or 645462.11.peg.2571 or 645462.11.peg.1093.
- (R)-3-Hydroxyoctanoyl-[acyl-carrier protein] => H2O + trans-Oct-2-enoyl-[acyl-carrier protein] in the cytosol. 3-hydroxyacyl-[acyl-carrier-protein] dehydratase (n-C8:0) (EC 2.3.1.-, 2.3.1.85, 2.3.1.86), encoded by 645462.11.peg.143.
- Ethanolamine => acetaldehyde + Ammonium in the cytosol. Ethanolamine ammonia-lyase (EC 4.3.1.7), encoded by 645462.11.peg.1895 or 645462.11.peg.1894.
- Acetyl-CoA + D-Glucosamine 1-phosphate => H+ + CoA + N-Acetyl-D-glucosamine 1-phosphate in the cytosol. glucosamine-1-phosphate N-acetyltransferase (EC 2.3.1.157, 2.3.1.4), encoded by 645462.11.peg.3520.
- H+ + UTP + N-Acetyl-D-glucosamine 1-phosphate => Diphosphate + UDP-N-acetyl-alpha-D-glucosamine(2-) in the cytosol. UDP-N-acetylglucosamine diphosphorylase (EC 2.7.7.23), encoded by 645462.11.peg.3520.
- UDP-N-acetyl-alpha-D-glucosamine(2-) + Undecaprenyl phosphate => UMP + Undecaprenyl diphospho N-acetyl-glucosamine in the cytosol. UDP-N-acetylglucosamine:undecaprenylphosphate N-acetylglucosamine -1-phosphate transferase, no gene assigned.
- UDP-N-acetyl-alpha-D-glucosamine(2-) <=> UDP-N-acetyl-D-mannosamine in the cytosol. UDP-N-acetylglucosamine 2-epimerase (EC 5.1.3.14), encoded by 645462.11.peg.959.
- UDP-N-acetyl-alpha-D-glucosamine(2-) + Undecaprenyl-diphospho-N-acetylmuramoyl-L-alanyl-D-glutamyl-meso-2,6-diaminopimeloyl-D-alanyl-D-alanine => H+ + UDP + Undecaprenyl-diphospho-N-acetylmuramoyl-(N-acetylglucosamine)-L-ala-D-glu-meso-2,6-diaminopimeloyl-D-ala-D-ala in the cytosol. UDP-N-acetylglucosamine-N-acetylmuramyl-(pentapeptide)pyrophosphoryl-undecaprenol N-acetylglucosamine transferase (EC 2.4.1.227), encoded by 645462.11.peg.2648.
- H+ + dTTP + D-Glucose 1-phosphate => Diphosphate + dTDP-glucose(2-) in the cytosol. glucose-1-phosphate thymidylyltransferase (EC 2.7.7.24), encoded by 645462.11.peg.242.
- dTDP-glucose(2-) => H2O + dTDP-4-dehydro-6-deoxy-alpha-D-glucose(2-) in the cytosol. dTDPglucose 4,6-dehydratase (EC 4.2.1.46), encoded by 645462.11.peg.244.
- dTDP-4-dehydro-6-deoxy-alpha-D-glucose(2-) => dTDP-4-dehydro-6-deoxy-L-mannose(2-) in the cytosol. dTDP-4-dehydrorhamnose 3,5-epimerase (EC 5.1.3.13), encoded by 645462.11.peg.243.
- L-glutamine + D-Fructose 6-phosphate => L-glutamate(1-) + D-Glucosamine 6-phosphate in the cytosol. glutamine-fructose-6-phosphate transaminase (EC 2.6.1.16), encoded by 645462.11.peg.135 or 645462.11.peg.3290.
- D-Glucosamine 1-phosphate <=> D-Glucosamine 6-phosphate in the cytosol. phosphoglucosamine mutase (EC 5.4.2.10), encoded by 645462.11.peg.134.
- D-Glutamate <=> L-glutamate(1-) in the cytosol. glutamate racemase (EC 5.1.1.3), encoded by 645462.11.peg.3568.
- H+ + GDP + D-Mannose 1-phosphate => phosphate + GDP-alpha-D-mannose(2-) in the cytosol. mannose-1-phosphate guanylyltransferase (GDP) (EC 2.7.7.22), encoded by 645462.11.peg.2777.
- H+ + NADPH + UDP-N-acetyl-3-O-(1-carboxyvinyl)-D-glucosamine => NADP+ + UDP-N-acetylmuramate in the cytosol. UDP-N-acetylenolpyruvoylglucosamine reductase (EC 1.3.1.98), encoded by 645462.11.peg.3383.
- ATP + L-alanine + UDP-N-acetylmuramate => H+ + phosphate + ADP + UDP-N-acetylmuramoyl-L-alanine in the cytosol. UDP-N-acetylmuramoyl-L-alanine synthetase (EC 6.3.2.8), encoded by 645462.11.peg.3523.
- ATP + D-Glutamate + UDP-N-acetylmuramoyl-L-alanine => H+ + phosphate + ADP + UDP-N-acetylmuramoyl-L-alanyl-D-glutamate in the cytosol. UDP-N-acetylmuramoyl-L-alanyl-D-glutamate synthetase (EC 6.3.2.9), encoded by 645462.11.peg.2650.
- ATP + meso-2,6-Diaminoheptanedioate + UDP-N-acetylmuramoyl-L-alanyl-D-glutamate => H+ + phosphate + ADP + UDP-N-acetylmuramoyl-L-alanyl-D-gamma-glutamyl-meso-2,6-diaminopimelate in the cytosol. UDP-N-acetylmuramoyl-L-alanyl-D-glutamyl-meso-2,6-diaminopimelate synthetase (EC 6.3.2.13), encoded by 645462.11.peg.2661.
- ATP + D-Alanyl-D-alanine + UDP-N-acetylmuramoyl-L-alanyl-D-gamma-glutamyl-meso-2,6-diaminopimelate => H+ + phosphate + ADP + UDP-N-acetylmuramoyl-L-alanyl-D-glutamyl-meso-2,6-diaminopimeloyl-D-alanyl-D-alanine in the cytosol. UDP-N-acetylmuramoyl-L-alanyl-D-glutamyl-meso-2,6-diaminopimeloyl-D-alanyl-D-alanine synthetase (EC 6.3.2.10), encoded by 645462.11.peg.2652.
- Undecaprenyl phosphate + UDP-N-acetylmuramoyl-L-alanyl-D-glutamyl-meso-2,6-diaminopimeloyl-D-alanyl-D-alanine => UMP + Undecaprenyl-diphospho-N-acetylmuramoyl-L-alanyl-D-glutamyl-meso-2,6-diaminopimeloyl-D-alanyl-D-alanine in the cytosol. phospho-N-acetylmuramoyl-pentapeptide-transferase (meso-2,6-diaminopimelate) (EC 2.7.8.13), encoded by 645462.11.peg.2651.
- H2O + Undecaprenyl diphosphate => H+ + phosphate + Undecaprenyl phosphate in the cytosol. undecaprenyl-diphosphatase, encoded by 645462.11.peg.1254 or 645462.11.peg.2938.